One subsystem of KBase model GCF_000270205.1, a genome-scale metabolic model of Candidatus Arthromitus sp. SFB-mouse-Japan: 29 reactions and 22 genes.
The model file names no subsystems; reactions are grouped by the subsystem or pathway that their identifiers have in BiGG, VMH, KEGG or MetaCyc, so a group may be only a fragment of its pathway.

- ATP + CMP + H+ <=> ADP + CDP in the cytosol. ATP:CMP phosphotransferase (EC 2.7.4.14, 2.7.4.25), encoded by SFBM_RS02480 and SFBM_RS03345. KEGG R00512.
- ATP + H+ + dCMP <=> ADP + dCDP in the cytosol. ATP:dCMP phosphotransferase (EC 2.7.4.14, 2.7.4.25), encoded by SFBM_RS02480 and SFBM_RS03345. KEGG R01665.
- ITP + Cytidine <=> CMP + H+ + IDP in the cytosol. ITP:cytidine 5'-phosphotransferase (EC 2.7.1.48), encoded by SFBM_RS02480 and SFBM_RS03345. KEGG R00962.
- H2O + 2',3'-Cyclic CMP => H+ + 3'-CMP in the cytosol. 2',3'-Cyclic CMP 3'-nucleotidohydrolase (EC 3.1.4.16), encoded by SFBM_RS03400. KEGG R03929.
- H2O + 2',3'-Cyclic UMP => H+ + 3'-UMP in the cytosol. 2',3'-Cyclic UMP 3'-nucleotidohydrolase (EC 3.1.4.16), encoded by SFBM_RS03400. KEGG R03538.
- H2O + H+ + 5-Methylcytosine => NH3 + Thymine in the cytosol. 5-Methylcytosine aminohydrolase (EC 3.5.4.1), encoded by SFBM_RS06420. KEGG R01411.
- ATP + Thymidine <=> ADP + H+ + dTMP in the cytosol. ATP:thymidine 5'-phosphotransferase (EC 2.7.1.21), encoded by SFBM_RS06610. KEGG R01567.
- ATP + H+ + dTMP <=> ADP + dTDP in the cytosol. ATP:dTMP phosphotransferase (EC 2.7.4.12, 2.7.4.13, 2.7.4.9), encoded by SFBM_RS07310. KEGG R02094.
- H2O + H+ + Deoxycytidine => NH3 + Deoxyuridine in the cytosol. Deoxycytidine aminohydrolase (EC 3.5.4.14, 3.5.4.5), encoded by SFBM_RS02815. KEGG R02485.
- ATP + Deoxyuridine <=> ADP + H+ + dUMP in the cytosol. ATP:deoxyuridine 5'-phosphotransferase (EC 2.7.1.21), encoded by SFBM_RS06610. KEGG R02099.
- 5-10-Methylenetetrahydrofolate + dUMP => dTMP + Dihydrofolate in the cytosol. 5,10-Methylenetetrahydrofolate:dUMP C-methyltransferase (EC 2.1.1.45), encoded by SFBM_RS02435. KEGG R02101.
- PPi + NH3 + H+ + dUMP => 2 H2O + dCTP in the cytosol. dCTP aminohydrolase (dUMP-forming) (EC 3.5.4.30), no gene assigned. KEGG R07307.
- Phosphate + Deoxyuridine <=> Uracil + deoxyribose-1-phosphate in the cytosol. deoxyuridine:orthophosphate 2-deoxy-D-ribosyltransferase (EC 2.4.2.1, 2.4.2.23, 2.4.2.3), encoded by SFBM_RS01940 or SFBM_RS05805. KEGG R02484.
- Uracil + ribose-5-phosphate => H2O + Pseudouridine 5'-phosphate in the cytosol. uracil hydro-lyase (adding D-ribose 5-phosphate;pseudouridine-5'-phosphate-forming) (EC 3.2.-.-, 4.2.1.70), encoded by (SFBM_RS07005 and SFBM_RS03845) or (SFBM_RS04640 and SFBM_RS02310 and SFBM_RS05560 and SFBM_RS01685). KEGG R01055.
- Uracil + PRPP => PPi + H+ + UMP in the cytosol. UMP:diphosphate phospho-alpha-D-ribosyltransferase (EC 2.4.2.9), encoded by SFBM_RS06585 and SFBM_RS04075. KEGG R00966.
- UDP + H+ + UMP => UTP + Uridine in the cytosol. UTP:uridine 5'-phosphotransferase (EC 2.7.1.48), no gene assigned. KEGG R00967.
- H2O + ATP + L-Glutamine + UTP => ADP + Phosphate + L-Glutamate + CTP + 2 H+ in the cytosol. UTP:L-glutamine amido-ligase (ADP-forming) (EC 6.3.4.2), encoded by SFBM_RS06625. KEGG R00573.
- ATP + NH3 + UTP <=> ADP + Phosphate + CTP + 2 H+ in the cytosol. UTP:ammonia ligase(ADP-forming) (EC 6.3.4.2), encoded by SFBM_RS06625. KEGG R00571.
- Phosphate + Uridine <=> Uracil + Ribose 1-phosphate in the cytosol. Uridine:phosphate alpha-D-ribosyltransferase (EC 2.4.2.2, 2.4.2.3), encoded by SFBM_RS05805. KEGG R01876.
- Phosphate + Cytidine <=> Cytosine + Ribose 1-phosphate in the cytosol. Cytidine:orthophosphate alpha-D-ribosyltransferase (EC 2.4.2.2), encoded by SFBM_RS05805. KEGG R02296.
- H2O + H+ + Cytosine => NH3 + Uracil in the cytosol. Cytosine aminohydrolase (EC 3.5.4.1), encoded by SFBM_RS06420. KEGG R00974.
- H2O + H+ + Cytidine => NH3 + Uridine in the cytosol. Cytidine aminohydrolase (EC 3.5.4.5), encoded by SFBM_RS02815. KEGG R01878.
- H2O + dUTP => PPi + 2 H+ + dUMP in the cytosol. dUTP nucleotidohydrolase (EC 3.6.1.19, 3.6.1.23), encoded by SFBM_RS05635. KEGG R02100.
- NADPH + H+ + trdox <=> NADP + trdrd in the cytosol. NADPH:oxidized-thioredoxin oxidoreductase (EC 1.6.4.5, 1.8.1.9), encoded by SFBM_RS06015 and SFBM_RS06705. KEGG R02016.
- H+ + N-Carbamoyl-L-aspartate => H2O + S-Dihydroorotate in the cytosol. (S)-Dihydroorotate amidohydrolase (EC 3.5.2.3), no gene assigned. KEGG R01993.
- O2 + S-Dihydroorotate => H2O2 + Orotate in the cytosol. (S)-dihydroorotate:fumarate oxidoreductase (EC 1.3.3.1, 1.3.98.1), no gene assigned. KEGG R01867.
- PRPP + Orotate => PPi + H+ + Orotidylic acid in the cytosol. Orotidine-5'-phosphate:diphosphate phospho-alpha-D-ribosyl-transferase (EC 2.4.2.10), no gene assigned. KEGG R01870.
- H+ + Orotidylic acid => CO2 + UMP in the cytosol. orotidine-5'-phosphate carboxy-lyase (UMP-forming) (EC 4.1.1.23), no gene assigned. KEGG R00965.
- PPi + CMP + 2 H+ => H2O + CTP in the cytosol. CTP diphosphohydrolase (diphosphate-forming) (EC 3.6.1.-, 3.6.1.65, 3.6.1.8), no gene assigned. KEGG R00515.

Subsystem: Pyrimidine metabolism